AGORA2 Bacillus cereus VD214: Purine catabolism
Organism: Bacillus cereus VD214
16 reactions and 36 genes.

- 5-amino-1-(5-phospho-D-ribosyl)imidazole-4-carboxylate + H+ -> 5-amino-1-(5-phospho-D-ribosyl)imidazole + CO2 in the cytosol. 5aizc decarboxylase (EC 4.1.1.21), encoded by (IKI_RS26200 and IKI_RS26205) or IKI_RS26205 or IKI_RS26200.
- 5-Hydroxyisourate + H2O <-> 5-Hydroxy-2-oxo-4-ureido-2,5-dihydro-1H-imidazole-5-carboxylate + H+ in the cytosol. 5-Hydroxyisourate amidohydrolase, encoded by WP_000139941.1 or WP_001108362.1 or IKI_RS16705.
- Adenosine + H2O -> Adenine + D-ribose in the cytosol. adenosine hydrolase (EC 3.2.2.8), encoded by WP_001125061.1 or IKI_RS11560 or IKI_RS10565 or IKI_RS00795 or IKI_RS14575 or WP_000516677.1 or WP_001223668.1 or IKI_RS00330 or IKI_RS22760 or IKI_RS09120.
- 2-deoxyadenosine + phosphate <-> 2-Deoxy-D-ribose 1-phosphate + Adenine in the cytosol. Purine-Nucleoside Phosphorylase (Deoxyadenosine) (EC 2.4.2.1), encoded by (IKI_RS21950 or IKI_RS17735 or IKI_RS04760) or (WP_000110704.1 or WP_001078444.1).
- Deoxyguanosine + phosphate <-> 2-Deoxy-D-ribose 1-phosphate + Guanine in the cytosol. Purine-Nucleoside Phosphorylase (Deoxyguanosine) (EC 2.4.2.1, 2.4.2.4), encoded by (IKI_RS17735 or IKI_RS04760 or IKI_RS21950) or (WP_000110704.1 or WP_001078444.1).
- Deoxyinosine + phosphate <-> 2-Deoxy-D-ribose 1-phosphate + Hypoxanthine in the cytosol. Purine-Nucleoside Phosphorylase (Deoxyinosine) (EC 2.4.2.1, 2.4.2.4), encoded by (IKI_RS04760 or IKI_RS17735 or IKI_RS21950) or (WP_001078444.1 or WP_000110704.1).
- Inosine + phosphate <-> Hypoxanthine + alpha-D-Ribose 1-phosphate in the cytosol. Purine-Nucleoside Phosphorylase (Inosine) (EC 2.4.2.1, 2.4.2.15), encoded by (IKI_RS21950 or IKI_RS04760 or IKI_RS17735) or (WP_000110704.1 or WP_001078444.1) or WP_001092204.1.
- Nebularine + phosphate <-> Purine + alpha-D-Ribose 1-phosphate in the cytosol. Purine nucleoside:orthophosphate ribosyltransferase, encoded by WP_000110704.1 or WP_001078444.1.
- Guanosine + phosphate <-> Guanine + alpha-D-Ribose 1-phosphate in the cytosol. Purine-Nucleoside Phosphorylase (Guanosine) (EC 2.4.2.1, 2.4.2.15), encoded by (IKI_RS21950 or IKI_RS17735 or IKI_RS04760) or (WP_001078444.1 or WP_000110704.1) or WP_001092204.1.
- phosphate + Urate-3-ribonucleoside <-> alpha-D-Ribose 1-phosphate + Urate in the cytosol. Urate-3-ribonucleoside:orthophosphate D-ribosyltransferase, encoded by IKI_RS06485 or WP_001243092.1 or WP_002093789.1 or IKI_RS17730.
- allantoate + H2O <-> (-)-Ureidoglycolate + Urea in the cytosol. Allantoate amidinohydrolase (EC 3.5.3.4), encoded by WP_000399847.1.
- H2O + Ureidoglycine <-> Ammonium + (-)-Ureidoglycolate in the cytosol. Ureidoglycine aminohydrolase (EC 3.5.3.26), encoded by WP_001244197.1 or WP_001169635.1 or WP_000758193.1.
- H2O + IMP -> Inosine + phosphate in the cytosol. 5-Nucleotidase (IMP) (EC 3.1.3.5, 3.1.3.99), encoded by IKI_RS17805 or IKI_RS12675.
- 5-Ureido-4-imidazole carboxylate + H2O + 2 H+ <-> 4-Amino-5-imidazolecarboxylic acid + CO2 + Ammonium in the cytosol. 5-Ureido-4-imidazole carboxylate hydrolase, encoded by WP_000758193.1 or WP_001169635.1 or WP_001244197.1.
- 5-Phospho-alpha-D-ribose 1-diphosphate + Xanthine -> Diphosphate + Xanthosine 5-phosphate in the cytosol. xanthine phosphoribosyltransferase (EC 2.4.2.22, 2.4.2.8), encoded by (IKI_RS25045 or IKI_RS21365) or (WP_000866492.1 or IKI_RS05275).
- H2O + O2 + Xanthine -> Hydrogen peroxide + Urate in the cytosol. Xanthine:Oxygen Oxidoreductase (EC 1.17.3.2), encoded by WP_000941742.1.